One subsystem of Lactobacillus paracasei strain DPC4536 (Tjmoutinho/Lactobacillus), a genome-scale metabolic model of Lacticaseibacillus paracasei: 10 reactions and 13 genes.
The model file names no subsystems; reactions are grouped by the subsystem or pathway that their identifiers have in BiGG, VMH, KEGG or MetaCyc, so a group may be only a fragment of its pathway.

- H2O + 5-Methylthioadenosine <-> Adenine + 5-Methylthio-D-ribose in the cytosol. Methylthioadenosine methylthioribohydrolase (EC 3.2.2.16, 3.2.2.9), encoded by 1597__SBML_DOTsSBML_DOT__peg_._1432 and 1597__SBML_DOTsSBML_DOT__peg_._1432.
- H2O + S-Adenosyl-homocysteine <-> Adenine + S-Ribosylhomocysteine in the cytosol. S-Adenosyl-L-homocysteine homocysteinylribohydrolase (EC 3.2.2.9), encoded by 1597__SBML_DOTsSBML_DOT__peg_._1432 and 1597__SBML_DOTsSBML_DOT__peg_._1432.
- NAD + 3-Mercaptolactate <-> NADH + H+ + Mercaptopyruvate in the cytosol. 3-Mercaptolactate:NAD+ oxidoreductase (EC 1.1.1.27), encoded by 1597__SBML_DOTsSBML_DOT__peg_._1453 or 1597__SBML_DOTsSBML_DOT__peg_._2532 or 1597__SBML_DOTsSBML_DOT__peg_._2593 or 1597__SBML_DOTsSBML_DOT__peg_._507.
- H2O + S-Adenosyl-homocysteine <-> Homocysteine + Adenosine in the cytosol. S-Adenosyl-L-homocysteine hydrolase (EC 3.3.1.1), encoded by 1597__SBML_DOTsSBML_DOT__peg_._2773 or 1597__SBML_DOTsSBML_DOT__peg_._2774.
- Homocysteine + 5-Methyltetrahydropteroyltri-L-glutamate <-> L-Methionine + Tetrahydropteroyltri-L-glutamate in the cytosol. 5-Methyltetrahydropteroyltri-L-glutamate:L-homocysteine S-methyltransferase (EC 2.1.1.14), encoded by 1597__SBML_DOTsSBML_DOT__peg_._497.
- H2O + ATP + L-Methionine -> Phosphate + PPi + S-Adenosyl-L-methionine + H+ in the cytosol. ATP:L-methionine S-adenosyltransferase (EC 2.5.1.6), encoded by 1597__SBML_DOTsSBML_DOT__peg_._786.
- Homocysteine + 5-Methyltetrahydrofolate -> L-Methionine + Tetrahydrofolate in the cytosol. 5-Methyltetrahydrofolate:L-homocysteine S-methyltransferase (EC 2.1.1.13), no gene assigned.
- Succinyl-CoA + L-Homoserine -> CoA + O-Succinyl-L-homoserine in the cytosol. Succinyl-CoA:L-homoserine O-succinyltransferase (EC 2.3.1.46), encoded by 1597__SBML_DOTsSBML_DOT__peg_._293.
- H2S + O-Acetyl-L-serine -> Acetate + L-Cysteine in the cytosol. O3-acetyl-L-serine:hydrogen-sulfide 2-amino-2-carboxyethyltransferase (EC 2.5.1.47, 2.5.1.65), encoded by 1597__SBML_DOTsSBML_DOT__peg_._294.
- H2O + L-Cysteine -> NH3 + Pyruvate + H+ + H2S in the cytosol. L-Cysteine hydrogen-sulfide-lyase (deaminating; pyruvate-forming) (EC 4.1.99.1, 4.4.1.1, 4.4.1.28), encoded by 1597__SBML_DOTsSBML_DOT__peg_._476 or 1597__SBML_DOTsSBML_DOT__peg_._802.

Genes: 1597__SBML_DOTsSBML_DOT__peg_._1432, 1597__SBML_DOTsSBML_DOT__peg_._294, 1597__SBML_DOTsSBML_DOT__peg_._497, 1597__SBML_DOTsSBML_DOT__peg_._476, 1597__SBML_DOTsSBML_DOT__peg_._802, 1597__SBML_DOTsSBML_DOT__peg_._786, 1597__SBML_DOTsSBML_DOT__peg_._1453, 1597__SBML_DOTsSBML_DOT__peg_._2532, 1597__SBML_DOTsSBML_DOT__peg_._2593, 1597__SBML_DOTsSBML_DOT__peg_._507, 1597__SBML_DOTsSBML_DOT__peg_._2773, 1597__SBML_DOTsSBML_DOT__peg_._2774, 1597__SBML_DOTsSBML_DOT__peg_._293

Subsystem: Cysteine and methionine metabolism